One subsystem of Path2Models BMID000000142151, a genome-scale metabolic model of Treponema pallidum subsp. pallidum (strain Chicago): 50 reactions and 32 genes.
The model assigns no subsystems; reactions are grouped by the KEGG pathway of their KEGG reaction, so a group may be only a fragment of its pathway. Arrows are two-way because the pipeline did not curate directions.

- H(+) + AMP + 5-phosphoribosyl diphosphate <=> ATP + D-ribose 5-phosphate in the intracellular. ATP:D-ribose-5-phosphate diphosphotransferase (EC 2.7.6.1), encoded by TPChic_0294.
- alpha-D-ribose 1-phosphate(2-) <=> D-ribose 5-phosphate in the intracellular. D-Ribose 1,5-phosphomutase (EC 5.4.2.2, 5.4.2.7), encoded by TPChic_0642.
- ATP + ADP <=> ATP + ADP in the intracellular. ATP:ADP phosphatransferase (EC 2.4.2.12, 2.7.4.6, 3.6.4.10), encoded by TPChic_1010.
- thioredoxin + ADP <=> thioredoxin disulfide + H2O + dADP in the intracellular. 2'-Deoxyadenosine 5'-diphosphate:oxidized-thioredoxin 2'-oxidoreductase (EC 1.17.4.1), encoded by TPChic_0053 or TPChic_1008.
- ATP + dADP <=> dATP + ADP in the intracellular. ATP:dADP phosphotransferase (EC 2.7.4.6), encoded by TPChic_1010.
- diphosphate(3-) + DNA <=> dATP + DNA in the intracellular. Deoxyadenosine 5'-triphosphate:DNA deoxynucleotidyltransferase (DNA-directed) (EC 2.7.7.7), encoded by TPChic_0002 or TPChic_0105 or TPChic_0521 or TPChic_0643 or TPChic_0669 or TPChic_1005.
- pyruvate + dATP <=> H(+) + dADP + phosphoenolpyruvate in the intracellular. dATP:pyruvate 2-O-phosphotransferase (EC 2.7.1.40), encoded by TPChic_1010.
- dADP + ADP <=> ATP + dAMP in the intracellular. ATP:dAMP phosphotransferase (EC 2.7.4.11, 2.7.4.3), encoded by TPChic_0595.
- H2O + dAMP <=> 2'-deoxyadenosine + phosphate in the intracellular. 2'-Deoxyadenosine 5'-monophosphate phosphohydrolase (EC 3.1.3.5), encoded by TPChic_0104 or TPChic_0419.
- H(+) + H2O + 2'-deoxyadenosine <=> NH4(+) + 2'-deoxyinosine in the intracellular. Deoxyadenosine aminohydrolase (EC 3.5.4.17, 3.5.4.4), encoded by TPChic_0045.
- hypoxanthine + 2-deoxy-alpha-D-ribose 1-phosphate(2-) <=> phosphate + 2'-deoxyinosine in the intracellular. Deoxyinosine:orthophosphate ribosyltransferase (EC 2.4.2.1, 2.4.2.4), encoded by TPChic_0734.
- H(+) + H2O + adenosine <=> NH4(+) + inosine in the intracellular. Adenosine aminohydrolase (EC 3.5.4.4), encoded by TPChic_0045.
- inosine + phosphate <=> IMP(2-) + H2O in the intracellular. Inosine 5'-monophosphate phosphohydrolase (EC 3.1.3.1, 3.1.3.31, 3.1.3.5), encoded by TPChic_0104 or TPChic_0419.
- H2O + ITP(3-) <=> H(+) + diphosphate(3-) + IMP(2-) in the intracellular. Inosine 5'-triphosphate pyrophosphohydrolase (EC 3.6.1.-, 3.6.1.19, 3.6.1.8), encoded by TPChic_0438.
- ATP + A 3'-phosphopolynucleotide <=> diphosphate(3-) + A 3'-phosphopolynucleotide in the intracellular. ATP:polynucleotide adenylyltransferase (EC 2.7.7.19, 2.7.7.48, 2.7.7.6), encoded by TPChic_0212 or TPChic_0241 or TPChic_0242.
- A 3'-phosphopolynucleotide + phosphate <=> A 3'-phosphopolynucleotide + ADP in the intracellular. polyribonucleotide:phosphate adenylyltransferase (EC 2.7.7.8), encoded by TPChic_0886.
- A 3'-phosphopolynucleotide + phosphate <=> GDP(2-) + A 3'-phosphopolynucleotide in the intracellular. polyribonucleotide:phosphate guanylyltransferase (EC 2.7.7.8), encoded by TPChic_0886.
- A 3'-phosphopolynucleotide + GTP <=> diphosphate(3-) + A 3'-phosphopolynucleotide in the intracellular. GTP:RNA guanylyltransferase (DNA-directed) (EC 2.7.7.48, 2.7.7.6), encoded by TPChic_0212 or TPChic_0241 or TPChic_0242.
- adenine + 5-phosphoribosyl diphosphate <=> diphosphate(3-) + AMP in the intracellular. AMP:diphosphate phospho-D-ribosyltransferase (EC 2.4.2.7, 2.4.2.8), encoded by TPChic_1039.
- diphosphate(3-) + DNA <=> dGTP(3-) + DNA in the intracellular. Deoxyguanosine 5'-triphosphate:DNA deoxynucleotidyltransferase (DNA-directed) (EC 2.7.7.7), encoded by TPChic_0002 or TPChic_0105 or TPChic_0521 or TPChic_0643 or TPChic_0669 or TPChic_1005.
- H(+) + ATP + dGDP <=> dGTP(3-) + ADP in the intracellular. ATP:dGDP phosphotransferase (EC 2.7.4.6), encoded by TPChic_1010.
- H2O + dGTP(3-) <=> H(+) + diphosphate(3-) + dGMP(2-) in the intracellular. 2'-Deoxyguanosine 5'-triphosphate diphosphohydrolase (EC 3.5.4.25, 3.6.1.-, 3.6.1.19, 3.6.1.23, 3.6.1.55, 3.6.1.56), encoded by TPChic_0438.
- H2O + dGMP(2-) <=> 2'-deoxyguanosine + phosphate in the intracellular. 2'-Deoxyguanosine 5'-monophosphate phosphohydrolase (EC 3.1.3.2, 3.1.3.31, 3.1.3.5, 3.1.3.6, 3.6.1.11), encoded by TPChic_0104 or TPChic_0419.
- guanine + 2-deoxy-alpha-D-ribose 1-phosphate(2-) <=> 2'-deoxyguanosine + phosphate in the intracellular. Deoxyguanosine:orthophosphate ribosyltransferase (EC 2.4.2.1, 2.4.2.4), encoded by TPChic_0734.
- H(+) + dGMP(2-) + ADP <=> ATP + 2'-deoxyguanosine in the intracellular. ATP:deoxyguanosine 5'-phosphotransferase (EC 2.7.1.113, 2.7.1.74), encoded by TPChic_0104 or TPChic_0419.
- H2O + GTP <=> H(+) + diphosphate(3-) + GMP(3-) in the intracellular. GTP diphosphohydrolase (diphosphate-forming) (EC 3.5.4.25, 3.6.1.19, 3.6.1.55, 3.6.1.8, 3.6.1.9), encoded by TPChic_0438.
- guanosine + phosphate <=> GMP(3-) + H2O in the intracellular. Guanosine 5'-monophosphate phosphohydrolase (EC 3.1.3.1, 3.1.3.2, 3.1.3.25, 3.1.3.31, 3.1.3.5, 3.1.3.6, 3.6.1.11), encoded by TPChic_0104 or TPChic_0419.
- guanine + 5-phosphoribosyl diphosphate <=> diphosphate(3-) + GMP(3-) in the intracellular. GMP:diphosphate 5-phospho-alpha-D-ribosyltransferase (EC 2.4.2.22, 2.4.2.7, 2.4.2.8), encoded by TPChic_1039.
- H(+) + diphosphate(3-) + 5'-xanthylate(2-) <=> XTP(3-) + H2O in the intracellular. XTP pyrophosphohydrolase (EC 3.6.1.-, 3.6.1.19), encoded by TPChic_0438.
- dITP + H2O <=> H(+) + diphosphate(3-) + dIMP in the intracellular. 2'-Deoxyinosine-5'-triphosphate pyrophosphohydrolase (EC 3.6.1.-, 3.6.1.19), encoded by TPChic_0438.
- 5-phosphoribosyl diphosphate + 5-amino-4-imidazolecarboxyamide <=> diphosphate(3-) + 5-amino-1-(5-phospho-D-ribosyl)imidazole-4-carboxamide(2-) in the intracellular. 1-(5'-Phosphoribosyl)-5-amino-4-imidazolecarboxamide:pyrophosphate phosphoribosyltransferase (EC 2.4.2.7), encoded by TPChic_1039.
- pyruvate + dGTP(3-) <=> H(+) + dGDP + phosphoenolpyruvate in the intracellular. dGTP:pyruvate 2-O-phosphotransferase (EC 2.7.1.40), encoded by TPChic_1010.
- thioredoxin + GDP(2-) <=> thioredoxin disulfide + H2O + dGDP in the intracellular. 2'-Deoxyguanosine 5'-diphosphate:oxidized-thioredoxin 2'-oxidoreductase (EC 1.17.4.1), encoded by TPChic_0053 or TPChic_1008.
- pyruvate + ATP <=> H(+) + ADP + phosphoenolpyruvate in the intracellular. ATP:pyruvate 2-O-phosphotransferase (EC 2.7.1.40), encoded by TPChic_1010.
- H(+) + pyruvate + GTP <=> H(+) + GDP(2-) + phosphoenolpyruvate in the intracellular. GTP:pyruvate 2-O-phosphotransferase (EC 2.7.1.40), encoded by TPChic_1010.
- H(+) + GTP + ADP <=> ATP + GDP(2-) in the intracellular. ATP:GDP phosphotransferase (EC 2.7.4.6, 2.7.4.8), encoded by TPChic_1010.
- hypoxanthine + alpha-D-ribose 1-phosphate(2-) <=> inosine + phosphate in the intracellular. inosine:phosphate alpha-D-ribosyltransferase (EC 2.4.2.1, 2.4.2.15, 2.4.2.44), encoded by TPChic_0734.
- adenine + 2-deoxy-alpha-D-ribose 1-phosphate(2-) <=> 2'-deoxyadenosine + phosphate in the intracellular. Deoxyadenosine:orthophosphate ribosyltransferase (EC 2.4.2.1, 2.4.2.4), encoded by TPChic_0734.
- H(+) + dAMP + ADP <=> ATP + 2'-deoxyadenosine in the intracellular. ATP:deoxyadenosine 5'-phosphotransferase (EC 2.7.1.74, 2.7.1.76), encoded by TPChic_0104 or TPChic_0419.
- AMP + ATP <=> 2 ADP in the intracellular. ATP:AMP phosphotransferase (EC 2.7.4.3), encoded by TPChic_0595.
- H(+) + ATP + IDP <=> ITP(3-) + ADP in the intracellular. ATP:IDP phosphotransferase (EC 2.7.4.6), encoded by TPChic_1010.
- H2O + 5'-xanthylate(2-) <=> xanthosine + phosphate in the intracellular. Xanthosine 5'-phosphate phosphohydrolase (EC 3.1.3.5), encoded by TPChic_0104 or TPChic_0419.
- 9H-xanthine + alpha-D-ribose 1-phosphate(2-) <=> xanthosine + phosphate in the intracellular. Xanthosine:orthophosphate ribosyltransferase (EC 2.4.2.-, 2.4.2.1), encoded by TPChic_0734.
- dIDP + ATP <=> dITP + ADP in the intracellular. ATP:dIDP phosphotransferase (EC 2.7.4.6), encoded by TPChic_1010.
- H2O + ATP <=> H(+) + ADP + phosphate in the intracellular. ATP phosphohydrolase (EC 3.6.3.6), encoded by TPChic_0426 or TPChic_0427 or TPChic_0428 or TPChic_0429 or TPChic_0430 or TPChic_0527 or TPChic_0528 or TPChic_0529 or TPChic_0530 or TPChic_0531.
- H(+) + AMP + ADP <=> adenosine + ATP in the intracellular. ATP:adenosine 5'-phosphotransferase (EC 2.7.1.20, 2.7.1.74), encoded by TPChic_0104 or TPChic_0419.
- adenosine + phosphate <=> AMP + H2O in the intracellular. Adenosine 5'-monophosphate phosphohydrolase (EC 3.1.3.1, 3.1.3.2, 3.1.3.31, 3.1.3.5, 3.1.3.6, 3.6.1.11, 3.6.1.5, 3.6.1.9), encoded by TPChic_0104 or TPChic_0419.
- adenosine + phosphate <=> adenine + alpha-D-ribose 1-phosphate(2-) in the intracellular. Adenosine:phosphate alpha-D-ribosyltransferase (EC 2.4.2.1, 2.4.2.28), encoded by TPChic_0734.
- H2O + adenosine <=> adenine + beta-D-ribose in the intracellular. Adenosine ribohydrolase (EC 3.2.2.1, 3.2.2.7, 3.2.2.8), encoded by TPChic_0734.
- guanine + alpha-D-ribose 1-phosphate(2-) <=> guanosine + phosphate in the intracellular. guanosine:phosphate alpha-D-ribosyltransferase (EC 2.4.2.1, 2.4.2.15), encoded by TPChic_0734.

Subsystem: Purine metabolism